One subsystem of model_ppu5 (SystemsBioinformatics/pub-data), a genome-scale metabolic model of Pseudomonas putida KT2440: 18 reactions and 34 genes.

reaction | equation | compartment | EC | gene rule | PMID
R04095 (3-Methylbutanoyl-CoA+FAD<=>3-Methylcrotonyl-CoA+FADH2) | FAD + 3-Methylbutanoyl-CoA ⇌ FADH2 + 3-Methylcrotonyl-CoA | C 00001 | - | PP_4064 | -
R04137 (3-Hydroxyisovaleryl-CoA<=>3-Methylcrotonyl-CoA+H2O) | 3-Hydroxyisovaleryl-CoA ⇌ 3-Methylcrotonyl-CoA + H2O | C 00001 | - | PP_3283 or PP_4817 or PP_4066 or PP_3284 or PP_3732 or PP_2217 or PP_1412 or PP_1845 or PP_3726 | -
R05066 ((S)-3-Hydroxyisobutyrate+NAD+<=>(S)-Methylmalonatesemialdehyde+NADH+H+) | (S)-3-Hydroxyisobutyrate + NAD+ ⇌ (S)-Methylmalonate semialdehyde + NADH + H+ | C 00001 | - | PP_2214 or PP_3282 or PP_1143 | -
R04187 (L-Alanine+(S)-Methylmalonatesemialdehyde<=>Pyruvate+L-3-Aminoisobutanoate) | (S)-Methylmalonate semialdehyde + L-Alanine ⇌ L-3-Aminoisobutanoate + Pyruvate | C 00001 | - | PP_2180 or PP_0596 | -
R03869 ((S)-Methylmalonatesemialdehyde+NAD++H2O<=>Methylmalonate+NADH+H+) | (S)-Methylmalonate semialdehyde + NAD+ + H2O ⇌ Methylmalonate + NADH + H+ | C 00001 | - | PP_0708 or PP_2680 or PP_3443 or PP_2487 | -
R02661 (2-Methylpropanoyl-CoA+Acceptor<=>2-Methylprop-2-enoyl-CoA+Reducedacceptor) | Acceptor + 2-Methylpropanoyl-CoA ⇌ Reduced acceptor + 2-Methylprop-2-enoyl-CoA | C 00001 | - | PP_2048 or PP_3554 or PP_0368 or PP_0370 | -
R03172 ((S)-2-Methylbutanoyl-CoA+Acceptor<=>2-Methylbut-2-enoyl-CoA+Reducedacceptor) | Acceptor + (S)-2-Methylbutanoyl-CoA ⇌ Reduced acceptor + 2-Methylbut-2-enoyl-CoA | C 00001 | - | PP_3554 or PP_2048 or PP_0368 or PP_0370 | -
R04204 ((2S,3S)-3-Hydroxy-2-methylbutanoyl-CoA<=>2-Methylbut-2-enoyl-CoA+H2O) | (2S,3S)-3-Hydroxy-2-methylbutanoyl-CoA ⇌ 2-Methylbut-2-enoyl-CoA + H2O | C 00001 | - | PP_1845 or PP_3726 or PP_3284 or PP_4066 or PP_2217 or PP_3732 or PP_1412 or PP_4817 or PP_3283 | -
R04224 (2-Methylprop-2-enoyl-CoA+H2O<=>(S)-3-Hydroxyisobutyryl-CoA) | H2O + 2-Methylprop-2-enoyl-CoA ⇌ (S)-3-Hydroxyisobutyryl-CoA | C 00001 | - | PP_1412 or PP_3732 or PP_4817 or PP_2217 or PP_3726 or PP_4066 or PP_1845 or PP_3283 or PP_3284 | -
R04203 ((2S,3S)-3-Hydroxy-2-methylbutanoyl-CoA+NAD+<=>2-Methylacetoacetyl-CoA+NADH+H+) | (2S,3S)-3-Hydroxy-2-methylbutanoyl-CoA + NAD+ ⇌ 2-Methylacetoacetyl-CoA + NADH + H+ | C 00001 | - | PP_2214 or PP_3282 | -
R00927 (Propanoyl-CoA+Acetyl-CoA<=>CoA+2-Methylacetoacetyl-CoA) | Propanoyl-CoA + Acetyl-CoA ⇌ 2-Methylacetoacetyl-CoA + CoA | C 00001 | - | PP_2051 or PP_0582 or PP_2215 | -
R01360 ((S)-3-Hydroxy-3-methylglutaryl-CoA<=>Acetyl-CoA+Acetoacetate) | (S)-3-Hydroxy-3-methylglutaryl-CoA ⇌ Acetoacetate + Acetyl-CoA | C 00001 | - | PP_3394 or PP_3540 | -
R00238 (2Acetyl-CoA<=>CoA+Acetoacetyl-CoA) | 2 Acetyl-CoA ⇌ CoA + Acetoacetyl-CoA | C 00001 | - | PP_2215 or PP_0582 or PP_2051 | -
R01357 (ATP+Acetoacetate+CoA<=>AMP+Diphosphate+Acetoacetyl-CoA) | Acetoacetate + ATP + CoA ⇌ AMP + Diphosphate + Acetoacetyl-CoA | C 00001 | - | PP_3071 | -
R00410 (Succinyl-CoA+Acetoacetate<=>Succinate+Acetoacetyl-CoA) | Succinyl-CoA + Acetoacetate ⇌ Succinate + Acetoacetyl-CoA | C 00001 | - | PP_3122 or PP_3123 | -
R00922 (2-Methyl-3-oxopropanoate+CoA+NAD+<=>Propanoyl-CoA+CO2+NADH+H+) | 2-Methyl-3-oxopropanoate + CoA + NAD+ ⇌ Propanoyl-CoA + CO2 + NADH + H+ | C 00001 | - | PP_0597 or PP_4667 | -
R01088 (L-Leucine+H2O+NAD+<=>4-Methyl-2-oxopentanoate+Ammonia+NADH+H+) | L-Leucine + NAD+ + H2O ⇌ 4-Methyl-2-oxopentanoate + Ammonia + NADH + H+ | C 00001 | - | PP_4617 | -
R01434 (L-Valine+H2O+NAD+<=>3-Methyl-2-oxobutanoicacid+Ammonia+NADH+H+) | L-Valine + NAD+ + H2O ⇌ Ammonia + 3-Methyl-2-oxobutanoic acid + NADH + H+ | C 00001 | - | PP_4617 | -

Subsystem: Valine, leucine and isoleucine degradation